One subsystem of EMBL GEMs Clostridium lentocellum DSM 5427, a genome-scale metabolic model of Clostridium lentocellum DSM 5427: 3 reactions.
The model file names no subsystems; reactions are grouped by the subsystem or pathway that their identifiers have in BiGG, VMH, KEGG or MetaCyc, so a group may be only a fragment of its pathway.

1. Dihydroneopterin aldolase
   Dihydroneopterin → Glycolaldehyde + 2 Amino 4 hydroxy 6 hydroxymethyl 7 8 dihydropteridine  (cytosol)

2. Dihydropteroate synthase
   4-Aminobenzoate + 2 Amino 4 hydroxy 6 hydroxymethyl 7 8 dihydropteridine → Dihydropteroate + H2O  (cytosol)

3. PABB, EC 2.6.1.85
   Chorismate + Ammonium → 4-amino-4-deoxychorismate + H2O  (cytosol)

Subsystem: Folate biosynthesis